A KEGG organism pathway
Organism: Bacillus haikouensis (Prokaryotes > Bacteria > Bacilli > Bacillus) (part 3 of 3)
Projected from a reference pathway through KEGG orthologs, so not all of it need apply to this organism.

[Further reactions]
* N-Acetyl-L-glutamate 5-semialdehyde <=> N-Acetyl-L-glutamate 5-phosphate. N-Acetyl-L-glutamate 5-semialdehyde + Orthophosphate + NADP+ <=> N-Acetyl-L-glutamate 5-phosphate + NADPH + H+ (R03443, EC 1.2.1.38). Catalysed by N-acetyl-gamma-glutamyl-phosphate reductase: argC (KJK41_01840).
* S-Adenosylmethioninamine + Putrescine <=> Spermidine. S-Adenosylmethioninamine + Putrescine <=> 5'-Methylthioadenosine + Spermidine (R01920, EC 2.5.1.16). Catalysed by spermidine synthase: speE (KJK41_21040).
* sn-Glycerol 3-phosphate <=> Glycerone phosphate. sn-Glycerol 3-phosphate + NAD+ <=> Glycerone phosphate + NADH + H+ (R00842, EC 1.1.1.94). Catalysed by glycerol-3-phosphate dehydrogenase (NAD(P)+): KJK41_14350, KJK41_20485.
* sn-Glycerol 3-phosphate <=> Glycerone phosphate. sn-Glycerol 3-phosphate + NADP+ <=> Glycerone phosphate + NADPH + H+ (R00844, EC 1.1.1.94). Catalysed by glycerol-3-phosphate dehydrogenase (NAD(P)+): KJK41_14350, KJK41_20485.
* sn-Glycerol 3-phosphate <=> Glycerone phosphate. sn-Glycerol 3-phosphate + FAD <=> Glycerone phosphate + FADH2 (R00848, EC 1.1.5.3). Catalysed by glycerol-3-phosphate dehydrogenase: KJK41_10900.
* sn-Glycerol 3-phosphate <=> 1-Acyl-sn-glycerol 3-phosphate. Acyl phosphate + sn-Glycerol 3-phosphate <=> 1-Acyl-sn-glycerol 3-phosphate + Orthophosphate (R12241, EC 2.3.1.275). Catalysed by acyl phosphate:glycerol-3-phosphate acyltransferase: KJK41_10240, plsY (KJK41_11095).
* D-Ribulose 5-phosphate <=> D-Xylulose 5-phosphate (R01529, EC 5.1.3.1). Catalysed by ribulose-phosphate 3-epimerase: KJK41_09000.
* 2-Polyprenyl-6-methoxy-1,4-benzoquinone <=> 2-Polyprenyl-3-methyl-6-methoxy-1,4-benzoquinone. 2-Polyprenyl-6-methoxy-1,4-benzoquinone + S-Adenosyl-L-methionine <=> 2-Polyprenyl-3-methyl-6-methoxy-1,4-benzoquinone + S-Adenosyl-L-homocysteine (R08774). Catalysed by demethylmenaquinone methyltransferase / 2-methoxy-6-polyprenyl-1,4-benzoquinol methylase: KJK41_14310.
* D-Fructose 6-phosphate <=> D-Fructose 1,6-bisphosphate. ATP + D-Fructose 6-phosphate <=> ADP + D-Fructose 1,6-bisphosphate (R00756, EC 2.7.1.11). Catalysed by 6-phosphofructokinase 1: pfkA (KJK41_16775).
* D-Fructose 1,6-bisphosphate <=> Glycerone phosphate + D-Glyceraldehyde 3-phosphate (R01068, EC 4.1.2.13). Catalysed by fructose-bisphosphate aldolase, class I: KJK41_03865; fructose-bisphosphate aldolase, class II: KJK41_20935.
* D-Glyceraldehyde 3-phosphate <=> Glycerone phosphate (R01015, EC 5.3.1.1). Catalysed by triosephosphate isomerase (TIM): tpiA (KJK41_18835).
* D-Glyceraldehyde 3-phosphate <=> 3-Phospho-D-glyceroyl phosphate. D-Glyceraldehyde 3-phosphate + Orthophosphate + NAD+ <=> 3-Phospho-D-glyceroyl phosphate + NADH + H+ (R01061, EC 1.2.1.12, 1.2.1.59). Catalysed by glyceraldehyde 3-phosphate dehydrogenase (phosphorylating): gap (KJK41_18845); glyceraldehyde-3-phosphate dehydrogenase (NAD(P)+) (phosphorylating): KJK41_16695.
* D-Glyceraldehyde 3-phosphate <=> 3-Phospho-D-glyceroyl phosphate. D-Glyceraldehyde 3-phosphate + Orthophosphate + NADP+ <=> 3-Phospho-D-glyceroyl phosphate + NADPH + H+ (R01063, EC 1.2.1.59). Catalysed by glyceraldehyde-3-phosphate dehydrogenase (NAD(P)+) (phosphorylating): KJK41_16695.
* D-Glyceraldehyde 3-phosphate + D-Fructose 6-phosphate <=> D-Erythrose 4-phosphate + D-Xylulose 5-phosphate. D-Fructose 6-phosphate + D-Glyceraldehyde 3-phosphate <=> D-Erythrose 4-phosphate + D-Xylulose 5-phosphate (R01067, EC 2.2.1.1). Catalysed by transketolase: tkt (KJK41_09950).
* D-Glyceraldehyde 3-phosphate + Sedoheptulose 7-phosphate <=> D-Xylulose 5-phosphate + D-Ribose 5-phosphate. Sedoheptulose 7-phosphate + D-Glyceraldehyde 3-phosphate <=> D-Ribose 5-phosphate + D-Xylulose 5-phosphate (R01641, EC 2.2.1.1). Catalysed by transketolase: tkt.
* D-Ribose 5-phosphate <=> 5-Phospho-alpha-D-ribose 1-diphosphate. ATP + D-Ribose 5-phosphate <=> AMP + 5-Phospho-alpha-D-ribose 1-diphosphate (R01049, EC 2.7.6.1). Catalysed by ribose-phosphate pyrophosphokinase: KJK41_00330.
* D-Ribose 5-phosphate <=> D-Ribulose 5-phosphate (R01056, EC 5.3.1.6). Catalysed by ribose 5-phosphate isomerase B: rpiB (KJK41_20855).
* D-Glyceraldehyde 3-phosphate + Sedoheptulose 7-phosphate <=> D-Erythrose 4-phosphate + D-Fructose 6-phosphate. Sedoheptulose 7-phosphate + D-Glyceraldehyde 3-phosphate <=> D-Erythrose 4-phosphate + D-Fructose 6-phosphate (R08575, EC 2.2.1.2). Catalysed by transaldolase: fsa (KJK41_20930).
* D-Fructose 6-phosphate <=> D-Fructose 1,6-bisphosphate. D-Fructose 1,6-bisphosphate + H2O <=> D-Fructose 6-phosphate + Orthophosphate (R00762, EC 3.1.3.11). Catalysed by fructose-1,6-bisphosphatase II: glpX (KJK41_20920).
* L-2-Aminoadipate <=> 2-Oxoadipate. L-2-Aminoadipate + 2-Oxoglutarate <=> 2-Oxoadipate + L-Glutamate (R01939, EC 2.6.1.39). Catalysed by 2-aminoadipate transaminase: KJK41_21570.
* 2-Oxoadipate <=> Glutaryl-CoA. 2-Oxoadipate + CoA + NAD+ <=> Glutaryl-CoA + CO2 + NADH + H+ (R01933, EC 1.2.1.-). Catalysed by dihydrolipoyl dehydrogenase: lpdA; 2-oxoglutarate dehydrogenase E2 component (dihydrolipoamide succinyltransferase): odhB.
* Deacetylcephalosporin C <=> Cephalosporin C. Cephalosporin C + H2O <=> Deacetylcephalosporin C + Acetate (R03062, EC 3.1.1.41). Catalysed by cephalosporin-C deacetylase: KJK41_19760.
* Indole <=> L-Tryptophan. L-Serine + Indole <=> L-Tryptophan + H2O (R00674, EC 4.2.1.20). Catalysed by tryptophan synthase alpha chain: trpA; tryptophan synthase beta chain: trpB.
* S-Adenosyl-L-methionine <=> S-Adenosylmethioninamine. S-Adenosyl-L-methionine + H+ <=> S-Adenosylmethioninamine + CO2 (R00178, EC 4.1.1.50). Catalysed by S-adenosylmethionine decarboxylase: speD (KJK41_11385), KJK41_16690.
* 2,3,4,5-Tetrahydrodipicolinate <=> N-Acetyl-L-2-amino-6-oxopimelate. 2,3,4,5-Tetrahydrodipicolinate + Acetyl-CoA + H2O <=> N-Acetyl-L-2-amino-6-oxopimelate + CoA (R04364, EC 2.3.1.89). Catalysed by tetrahydrodipicolinate N-acetyltransferase: dapD (KJK41_08330).
* L-Arginine <=> Urea + L-Ornithine. L-Arginine + H2O <=> L-Ornithine + Urea (R00551, EC 3.5.3.1). Catalysed by arginase: rocF (KJK41_01030).
* L-Arginine <=> Agmatine. L-Arginine <=> Agmatine + CO2 (R00566, EC 4.1.1.19). Catalysed by arginine decarboxylase: KJK41_08435.
* Agmatine <=> Putrescine. Agmatine + H2O <=> Putrescine + Urea (R01157, EC 3.5.3.11). Catalysed by agmatinase: speB (KJK41_21035).
* Propanoyl-CoA <=> (S)-Methylmalonyl-CoA. ATP + Propanoyl-CoA + HCO3- <=> ADP + Orthophosphate + (S)-Methylmalonyl-CoA (R01859, EC 6.4.1.3). Catalysed by propionyl-CoA carboxylase beta subunit: KJK41_14830.
* Prephenate <=> 3-(4-Hydroxyphenyl)pyruvate. Prephenate + NAD+ <=> 3-(4-Hydroxyphenyl)pyruvate + CO2 + NADH + H+ (R01728, EC 1.3.1.12). Catalysed by prephenate dehydrogenase: KJK41_14270.
* Isocitrate <=> Oxalosuccinate. Isocitrate + NADP+ <=> Oxalosuccinate + NADPH + H+ (R01899, EC 1.1.1.42). Catalysed by isocitrate dehydrogenase: icd (KJK41_16750).
* Oxalosuccinate <=> 2-Oxoglutarate. Oxalosuccinate <=> 2-Oxoglutarate + CO2 (R00268, EC 1.1.1.42). Catalysed by isocitrate dehydrogenase: icd.
* (S)-Malate <=> Oxaloacetate. (S)-Malate + Quinone <=> Oxaloacetate + Hydroquinone (R00361, EC 1.1.5.4). Catalysed by malate dehydrogenase (quinone): KJK41_21585.
* (S)-Malate <=> Fumarate. (S)-Malate <=> Fumarate + H2O (R01082, EC 4.2.1.2). Catalysed by fumarate hydratase, class I: KJK41_03185; fumarate hydratase, class II: fumC (KJK41_06955).
* D-Glucose 1-phosphate <=> alpha-D-Glucose 6-phosphate (R00959, EC 5.4.2.2). Catalysed by phosphoglucomutase: KJK41_06765.
* alpha-D-Glucose 6-phosphate <=> beta-D-Glucose 6-phosphate (R02739, EC 5.3.1.9). Catalysed by glucose-6-phosphate isomerase: KJK41_17765.
* beta-D-Glucose 6-phosphate <=> D-Glucono-1,5-lactone 6-phosphate. beta-D-Glucose 6-phosphate + NADP+ <=> D-Glucono-1,5-lactone 6-phosphate + NADPH + H+ (R02736, EC 1.1.1.363, 1.1.1.49). Catalysed by glucose-6-phosphate 1-dehydrogenase: KJK41_14805.
* D-Glucono-1,5-lactone 6-phosphate <=> 6-Phospho-D-gluconate. D-Glucono-1,5-lactone 6-phosphate + H2O <=> 6-Phospho-D-gluconate (R02035, EC 3.1.1.31). Catalysed by 6-phosphogluconolactonase: KJK41_03475.
* 6-Phospho-D-gluconate <=> D-Ribulose 5-phosphate. 6-Phospho-D-gluconate + NADP+ <=> D-Ribulose 5-phosphate + CO2 + NADPH + H+ (R01528, EC 1.1.1.44). Catalysed by 6-phosphogluconate dehydrogenase: gndA (KJK41_07905), gndA (KJK41_14810).
* 6-Phospho-D-gluconate <=> D-Ribulose 5-phosphate. 6-Phospho-D-gluconate + NAD+ <=> D-Ribulose 5-phosphate + CO2 + NADH + H+ (R10221, EC 1.1.1.343). Catalysed by 6-phosphogluconate dehydrogenase: gndA.
* beta-D-Glucose 6-phosphate <=> D-Glucono-1,5-lactone 6-phosphate. beta-D-Glucose 6-phosphate + NAD+ <=> D-Glucono-1,5-lactone 6-phosphate + NADH + H+ (R10907, EC 1.1.1.363). Catalysed by glucose-6-phosphate 1-dehydrogenase: KJK41_14805.
* alpha-D-Glucose 6-phosphate <=> beta-D-Fructose 6-phosphate (R02740, EC 5.3.1.9). Catalysed by glucose-6-phosphate isomerase: KJK41_17765.
* alpha-D-Glucose 6-phosphate <=> D-Fructose 6-phosphate (R13199, EC 5.3.1.9). Catalysed by glucose-6-phosphate isomerase: KJK41_17765.
* D-Glucose 1-phosphate <=> D-Glucose 6-phosphate (R08639, EC 5.4.2.2). Catalysed by phosphoglucomutase: KJK41_06765.
* D-Glucose 6-phosphate <=> D-Glucose. ATP + D-Glucose <=> ADP + D-Glucose 6-phosphate (R00299, EC 2.7.1.2). Catalysed by glucokinase: KJK41_15235.
* D-Gluconic acid <=> 6-Phospho-D-gluconate. ATP + D-Gluconic acid <=> ADP + 6-Phospho-D-gluconate (R01737, EC 2.7.1.12). Catalysed by gluconokinase: gntK (KJK41_02480).
* D-Glucose 6-phosphate <=> D-Fructose 6-phosphate (R00771, EC 5.3.1.9). Catalysed by glucose-6-phosphate isomerase: KJK41_17765.
* 1D-myo-Inositol 3-phosphate <=> myo-Inositol. 1D-myo-Inositol 3-phosphate + H2O <=> myo-Inositol + Orthophosphate (R01187, EC 3.1.3.25). Catalysed by myo-inositol-1(or 4)-monophosphatase: KJK41_08460.
* Starch <=> D-Glucose 1-phosphate. Starch + Orthophosphate <=> Amylose + D-Glucose 1-phosphate (R02111, EC 2.4.1.1). Catalysed by glycogen phosphorylase: KJK41_17460; pullulanase: pulA (KJK41_17165).
* Starch <=> Maltose + Dextrin. Starch <=> Dextrin + Maltose (R02112, EC 3.2.1.133). Catalysed by cyclomaltodextrinase / maltogenic alpha-amylase / neopullulanase: KJK41_07480.
* Maltodextrin <=> Maltose. Maltodextrin + H2O <=> Maltose (R11262, EC 3.2.1.133). Catalysed by cyclomaltodextrinase / maltogenic alpha-amylase / neopullulanase: KJK41_07480.
* L-Homoserine <=> O-Succinyl-L-homoserine. Succinyl-CoA + L-Homoserine <=> CoA + O-Succinyl-L-homoserine (R01777, EC 2.3.1.46). Catalysed by homoserine O-acetyltransferase/O-succinyltransferase: KJK41_19195.
* O-Succinyl-L-homoserine <=> Succinate + L-Cystathionine. O-Succinyl-L-homoserine + L-Cysteine <=> L-Cystathionine + Succinate (R03260, EC 2.5.1.48). Catalysed by cystathionine gamma-synthase: KJK41_10165.
* Succinate <=> Succinyl-CoA. ATP + Succinate + CoA <=> ADP + Orthophosphate + Succinyl-CoA (R00405, EC 6.2.1.5). Catalysed by succinyl-CoA synthetase alpha subunit: sucD (KJK41_09155); succinyl-CoA synthetase beta subunit: sucC (KJK41_09150).
* Succinate <=> Fumarate. Quinone + Succinate <=> Hydroquinone + Fumarate (R02164, EC 1.3.5.1). Catalysed by succinate dehydrogenase flavoprotein subunit: sdhA (KJK41_16470); succinate dehydrogenase iron-sulfur subunit: sdhB (KJK41_16465); succinate dehydrogenase cytochrome b subunit: KJK41_16475.
* L-Threonine <=> Glycine. L-Threonine <=> Glycine + Acetaldehyde (R00751, EC 4.1.2.48). Catalysed by threonine aldolase: ltaE (KJK41_13020).
* L-Threonine <=> 2-Oxobutanoate. L-Threonine <=> 2-Oxobutanoate + Ammonia (R00996, EC 4.3.1.19). Catalysed by threonine dehydratase: ilvA.
* Penicillin <=> 6-Aminopenicillanate. Penicillin + H2O <=> Carboxylate + 6-Aminopenicillanate (R02170, EC 3.5.1.11). Catalysed by penicillin G amidase: KJK41_09885.
* Penicillin <=> Penicilloic acid. Penicillin + H2O <=> Penicilloic acid (R06363, EC 3.5.2.6). Catalysed by beta-lactamase class A: bla (KJK41_04650), KJK41_11200.
* Fe-coproporphyrin III <=> Coproporphyrin III. Fe-coproporphyrin III + 2 H+ <=> Coproporphyrin III + Fe2+ (R11329, EC 4.99.1.9). Catalysed by protoporphyrin/coproporphyrin ferrochelatase: hemH.
* Aminofructose 6-phosphate <=> Iminoerythrose 4-phosphate. Aminofructose 6-phosphate + D-Ribose 5-phosphate <=> Iminoerythrose 4-phosphate + Sedoheptulose 7-phosphate (R06590, EC 2.2.1.1). Catalysed by transketolase: tkt.
* 4,4'-Diaponeurosporene <=> 4,4'-Diaponeurosporenic acid. 4,4'-Diaponeurosporene + 3 Reduced acceptor + 3 Oxygen <=> 4,4'-Diaponeurosporenic acid + 3 Acceptor + 4 H2O (R07654). Catalysed by diapolycopene oxygenase: crtI (KJK41_04925).
* 4,4'-Diapolycopene <=> 4,4'-Diapolycopenedial. 4,4'-Diapolycopene + 4 Reduced acceptor + 4 Oxygen <=> 4,4'-Diapolycopenedial + 4 Acceptor + 6 H2O (R09671, EC 1.14.99.44). Catalysed by diapolycopene oxygenase: crtI.
* AMP <=> ADP. ATP + AMP <=> 2 ADP (R00127, EC 2.7.4.3). Catalysed by adenylate kinase: KJK41_00840.
* IMP <=> 1-(5'-Phosphoribosyl)-5-formamido-4-imidazolecarboxamide. IMP + H2O <=> 1-(5'-Phosphoribosyl)-5-formamido-4-imidazolecarboxamide (R01127, EC 3.5.4.10). Catalysed by phosphoribosylaminoimidazolecarboxamide formyltransferase / IMP cyclohydrolase: purH (KJK41_01780).
* IMP <=> Xanthosine 5'-phosphate. IMP + NAD+ + H2O <=> Xanthosine 5'-phosphate + NADH + H+ (R01130, EC 1.1.1.205). Catalysed by IMP dehydrogenase: guaB (KJK41_00080).
* Xanthosine 5'-phosphate <=> Xanthine. Xanthosine 5'-phosphate + Diphosphate <=> Xanthine + 5-Phospho-alpha-D-ribose 1-diphosphate (R02142, EC 2.4.2.22, 2.4.2.8). Catalysed by hypoxanthine phosphoribosyltransferase: hpt (KJK41_00430); xanthine phosphoribosyltransferase: KJK41_11255.
* Xanthosine <=> Xanthine. Xanthosine + H2O <=> Xanthine + D-Ribose (R02143, EC 3.2.2.1). Catalysed by purine nucleosidase: KJK41_03595, KJK41_10600.
* Xanthosine <=> Xanthine. Xanthosine + Orthophosphate <=> Xanthine + alpha-D-Ribose 1-phosphate (R02297, EC 2.4.2.1). Catalysed by purine-nucleoside phosphorylase: KJK41_14650; purine-nucleoside phosphorylase: deoD (KJK41_13690).
* L-Asparagine <=> L-Aspartate. L-Asparagine + H2O <=> L-Aspartate + Ammonia (R00485, EC 3.5.1.1). Catalysed by L-asparaginase: KJK41_14430.
* Sulfate <=> Adenylyl sulfate. ATP + Sulfate <=> Diphosphate + Adenylyl sulfate (R00529, EC 2.7.7.4). Catalysed by sulfate adenylyltransferase: sat (KJK41_09740).
* L-Asparagine <=> L-Aspartate. ATP + L-Aspartate + L-Glutamine + H2O <=> AMP + Diphosphate + L-Asparagine + L-Glutamate (R00578, EC 6.3.5.4). Catalysed by asparagine synthase (glutamine-hydrolysing): asnB (KJK41_07460).
* N-Acetylornithine <=> L-Ornithine. N-Acetylornithine + H2O <=> Acetate + L-Ornithine (R00669, EC 3.5.1.16). Catalysed by acetylornithine deacetylase: KJK41_13745.
* (S)-Lactate <=> Pyruvate. (S)-Lactate + NAD+ <=> Pyruvate + NADH + H+ (R00703, EC 1.1.1.27). Catalysed by L-lactate dehydrogenase: KJK41_06670.
* Ethanol <=> Acetaldehyde. Ethanol + NAD+ <=> Acetaldehyde + NADH + H+ (R00754, EC 1.1.1.1). Catalysed by alcohol dehydrogenase: KJK41_12630; S-(hydroxymethyl)glutathione dehydrogenase / alcohol dehydrogenase: KJK41_03485, KJK41_04415, KJK41_10160.
* 5-Phosphoribosylamine <=> 5-Phospho-alpha-D-ribose 1-diphosphate. 5-Phosphoribosylamine + Diphosphate + L-Glutamate <=> L-Glutamine + 5-Phospho-alpha-D-ribose 1-diphosphate + H2O (R01072, EC 2.4.2.14). Catalysed by amidophosphoribosyltransferase: KJK41_01765.
* L-Leucine <=> 4-Methyl-2-oxopentanoate. L-Leucine + H2O + NAD+ <=> 4-Methyl-2-oxopentanoate + Ammonia + NADH + H+ (R01088, EC 1.4.1.9). Catalysed by leucine dehydrogenase: bcd.
* L-Leucine <=> 4-Methyl-2-oxopentanoate. L-Leucine + 2-Oxoglutarate <=> 4-Methyl-2-oxopentanoate + L-Glutamate (R01090, EC 2.6.1.42). Catalysed by branched-chain amino acid aminotransferase: ilvE.
* Butanoyl-CoA <=> Crotonoyl-CoA. Butanoyl-CoA + FAD <=> FADH2 + Crotonoyl-CoA (R01175, EC 1.3.8.1, 1.3.8.7). Catalysed by butyryl-CoA dehydrogenase: KJK41_20975; acyl-CoA dehydrogenase: KJK41_07895.
* beta-D-Glucose <=> beta-D-Glucose 6-phosphate. ATP + beta-D-Glucose <=> ADP + beta-D-Glucose 6-phosphate (R01600, EC 2.7.1.2). Catalysed by glucokinase: KJK41_15235.
* Apo-[acyl-carrier protein] <=> Acyl-carrier protein. CoA + Apo-[acyl-carrier protein] <=> Adenosine 3',5'-bisphosphate + Acyl-carrier protein (R01625, EC 2.7.8.7). Catalysed by holo-[acyl-carrier protein] synthase: acpS (KJK41_01295).
* alpha-D-Glucose <=> alpha-D-Glucose 6-phosphate. ATP + alpha-D-Glucose <=> ADP + alpha-D-Glucose 6-phosphate (R01786, EC 2.7.1.2). Catalysed by glucokinase: KJK41_15235.
* Streptomycin 6-phosphate <=> Streptomycin. ATP + Streptomycin <=> ADP + Streptomycin 6-phosphate (R02225, EC 2.7.1.72). Catalysed by streptomycin 6-kinase: KJK41_14730.
* N-Acetylornithine <=> N-Acetyl-L-glutamate 5-semialdehyde. N-Acetylornithine + 2-Oxoglutarate <=> N-Acetyl-L-glutamate 5-semialdehyde + L-Glutamate (R02283, EC 2.6.1.11). Catalysed by acetylornithine/N-succinyldiaminopimelate aminotransferase: KJK41_01855.
* Prunasin <=> Mandelonitrile. Prunasin + H2O <=> Mandelonitrile + D-Glucose (R02558, EC 3.2.1.21). Catalysed by beta-glucosidase: bglX; beta-glucosidase: KJK41_03760.
* N6-Acetyl-LL-2,6-diaminoheptanedioate <=> LL-2,6-Diaminoheptanedioate. N6-Acetyl-LL-2,6-diaminoheptanedioate + H2O <=> Acetate + LL-2,6-Diaminoheptanedioate (R02733, EC 3.5.1.47). Catalysed by N-acetyldiaminopimelate deacetylase: KJK41_08335.
* Prunasin <=> Amygdalin. Prunasin + D-Glucose <=> Amygdalin + H2O (R02985, EC 3.2.1.21). Catalysed by beta-glucosidase: bglX; beta-glucosidase: KJK41_03760.
* (S)-3-Hydroxybutanoyl-CoA <=> Crotonoyl-CoA. (S)-3-Hydroxybutanoyl-CoA <=> Crotonoyl-CoA + H2O (R03026, EC 4.2.1.150, 4.2.1.17). Catalysed by enoyl-CoA hydratase: KJK41_02240; short-chain-enoyl-CoA hydratase: KJK41_07250.
* (S)-2-Methylbutanoyl-CoA <=> 2-Methylbut-2-enoyl-CoA. (S)-2-Methylbutanoyl-CoA + Acceptor <=> 2-Methylbut-2-enoyl-CoA + Reduced acceptor (R03172, EC 1.3.8.1, 1.3.8.7). Catalysed by butyryl-CoA dehydrogenase: KJK41_20975; acyl-CoA dehydrogenase: KJK41_07895.
* Links (S)-2-Methylbutanoyl-CoA and CoA. (S)-2-Methylbutanoyl-CoA + Enzyme N6-(dihydrolipoyl)lysine <=> CoA + [Dihydrolipoyllysine-residue (2-methylpropanoyl)transferase] S-(2-methylbutanoyl)dihydrolipoyllysine (R03174, EC 2.3.1.168). Catalysed by 2-oxoisovalerate dehydrogenase E2 component (dihydrolipoyl transacylase): KJK41_14895.
* 5-Phosphoribosylamine <=> 5'-Phosphoribosylglycinamide. ATP + 5-Phosphoribosylamine + Glycine <=> ADP + Orthophosphate + 5'-Phosphoribosylglycinamide (R04144, EC 6.3.4.13). Catalysed by phosphoribosylamine---glycine ligase: purD (KJK41_01785).
* 5'-Phosphoribosylglycinamide <=> 5'-Phosphoribosyl-N-formylglycinamide. 10-Formyltetrahydrofolate + 5'-Phosphoribosylglycinamide <=> Tetrahydrofolate + 5'-Phosphoribosyl-N-formylglycinamide (R04325, EC 2.1.2.2). Catalysed by phosphoribosylglycinamide formyltransferase 1: purN (KJK41_01775).
* 5'-Phosphoribosyl-N-formylglycinamide <=> 2-(Formamido)-N1-(5'-phosphoribosyl)acetamidine. ATP + 5'-Phosphoribosyl-N-formylglycinamide + L-Glutamine + H2O <=> ADP + Orthophosphate + 2-(Formamido)-N1-(5'-phosphoribosyl)acetamidine + L-Glutamate (R04463, EC 6.3.5.3). Catalysed by phosphoribosylformylglycinamidine synthase subunit PurS: purS (KJK41_01750); phosphoribosylformylglycinamidine synthase subunit PurQ / glutaminase: purQ; phosphoribosylformylglycinamidine synthase subunit PurL: purL (KJK41_01760).
* 2-(Formamido)-N1-(5'-phosphoribosyl)acetamidine <=> Aminoimidazole ribotide. ATP + 2-(Formamido)-N1-(5'-phosphoribosyl)acetamidine <=> ADP + Orthophosphate + Aminoimidazole ribotide (R04208, EC 6.3.3.1). Catalysed by phosphoribosylformylglycinamidine cyclo-ligase: purM (KJK41_01770).
* Aminoimidazole ribotide <=> 5-Carboxyamino-1-(5-phospho-D-ribosyl)imidazole. ATP + Aminoimidazole ribotide + HCO3- <=> ADP + Orthophosphate + 5-Carboxyamino-1-(5-phospho-D-ribosyl)imidazole (R07404, EC 6.3.4.18). Catalysed by 5-(carboxyamino)imidazole ribonucleotide synthase: purK (KJK41_01735).
* 5-Carboxyamino-1-(5-phospho-D-ribosyl)imidazole <=> 1-(5-Phospho-D-ribosyl)-5-amino-4-imidazolecarboxylate (R07405, EC 5.4.99.18). Catalysed by 5-(carboxyamino)imidazole ribonucleotide mutase: purE (KJK41_01730).
* 1-(5-Phospho-D-ribosyl)-5-amino-4-imidazolecarboxylate <=> 1-(5'-Phosphoribosyl)-5-amino-4-(N-succinocarboxamide)-imidazole. ATP + 1-(5-Phospho-D-ribosyl)-5-amino-4-imidazolecarboxylate + L-Aspartate <=> ADP + Orthophosphate + 1-(5'-Phosphoribosyl)-5-amino-4-(N-succinocarboxamide)-imidazole (R04591, EC 6.3.2.6). Catalysed by phosphoribosylaminoimidazole-succinocarboxamide synthase: KJK41_01745.
* 1-(5'-Phosphoribosyl)-5-amino-4-(N-succinocarboxamide)-imidazole <=> 1-(5'-Phosphoribosyl)-5-amino-4-imidazolecarboxamide. 1-(5'-Phosphoribosyl)-5-amino-4-(N-succinocarboxamide)-imidazole <=> Fumarate + 1-(5'-Phosphoribosyl)-5-amino-4-imidazolecarboxamide (R04559, EC 4.3.2.2). Catalysed by adenylosuccinate lyase: purB (KJK41_01740).
* 1-(5'-Phosphoribosyl)-5-amino-4-imidazolecarboxamide <=> 1-(5'-Phosphoribosyl)-5-formamido-4-imidazolecarboxamide. 10-Formyltetrahydrofolate + 1-(5'-Phosphoribosyl)-5-amino-4-imidazolecarboxamide <=> Tetrahydrofolate + 1-(5'-Phosphoribosyl)-5-formamido-4-imidazolecarboxamide (R04560, EC 2.1.2.3). Catalysed by phosphoribosylaminoimidazolecarboxamide formyltransferase / IMP cyclohydrolase: purH.
* (2S,3S)-3-Hydroxy-2-methylbutanoyl-CoA <=> 2-Methylbut-2-enoyl-CoA. (2S,3S)-3-Hydroxy-2-methylbutanoyl-CoA <=> 2-Methylbut-2-enoyl-CoA + H2O (R04204, EC 4.2.1.17). Catalysed by enoyl-CoA hydratase: KJK41_02240.
* N6-Acetyl-LL-2,6-diaminoheptanedioate <=> N-Acetyl-L-2-amino-6-oxopimelate. N6-Acetyl-LL-2,6-diaminoheptanedioate + 2-Oxoglutarate <=> N-Acetyl-L-2-amino-6-oxopimelate + L-Glutamate (R04467, EC 2.6.1.-). Catalysed by aminotransferase: KJK41_08220.
* 2-Octaprenyl-6-methoxy-1,4-benzoquinone <=> 2-Octaprenyl-3-methyl-6-methoxy-1,4-benzoquinone. 2-Octaprenyl-6-methoxy-1,4-benzoquinone + S-Adenosyl-L-methionine <=> 2-Octaprenyl-3-methyl-6-methoxy-1,4-benzoquinone + S-Adenosyl-L-homocysteine (R04990). Catalysed by demethylmenaquinone methyltransferase / 2-methoxy-6-polyprenyl-1,4-benzoquinol methylase: KJK41_14310.
* UDP-glucose <=> D-Glucose 1-phosphate. UTP + D-Glucose 1-phosphate <=> Diphosphate + UDP-glucose (R00289, EC 2.7.7.9). Catalysed by UTP--glucose-1-phosphate uridylyltransferase: galU (KJK41_20345).
* D-Fructose <=> D-Fructose 6-phosphate. ATP + D-Fructose <=> ADP + D-Fructose 6-phosphate (R00760, EC 2.7.1.4). Catalysed by fructokinase: KJK41_20030.
* Sucrose <=> D-Fructose. Sucrose + H2O <=> D-Fructose + D-Glucose (R00801, EC 3.2.1.20, 3.2.1.26). Catalysed by alpha-glucosidase: KJK41_15605; beta-fructofuranosidase: KJK41_19970.
* (S)-3-Methyl-2-oxopentanoic acid + Enzyme N6-(lipoyl)lysine <=> [Dihydrolipoyllysine-residue (2-methylpropanoyl)transferase] S-(2-methylbutanoyl)dihydrolipoyllysine + CO2 (R04225, EC 1.2.4.4). Catalysed by 2-oxoisovalerate dehydrogenase E1 component subunit alpha: KJK41_14905; 2-oxoisovalerate dehydrogenase E1 component subunit beta: KJK41_02310, KJK41_14900.
* Enzyme N6-(dihydrolipoyl)lysine + NAD+ <=> Enzyme N6-(lipoyl)lysine + NADH + H+ (R07618, EC 1.8.1.4). Catalysed by dihydrolipoyl dehydrogenase: lpdA.

[Other genes on the map]
* KJK41_02725: nitric oxide synthase oxygenase [K00491; EC 1.14.14.47]
* plsX (KJK41_09050): phosphate acyltransferase PlsX [K03621; EC 2.3.1.274]

Name of this pathway: Biosynthesis of secondary metabolites - Bacillus haikouensis
KEGG pathway bhai01110

[Modules complete in this genome]
* Valine/isoleucine biosynthesis, pyruvate => valine / 2-oxobutanoate => isoleucine (M00019)
* Cysteine biosynthesis, serine => cysteine (M00021)
* Shikimate pathway, phosphoenolpyruvate + erythrose-4P => chorismate (M00022)
* Tryptophan biosynthesis, chorismate => tryptophan (M00023)
* Riboflavin biosynthesis, plants and bacteria, GTP => riboflavin/FMN/FAD (M00125)
* C10-C20 isoprenoid biosynthesis, bacteria (M00364)
* Histidine biosynthesis, PRPP => histidine (M00026)
* Glyoxylate cycle (M00012)
* Menaquinone biosynthesis, chorismate (+ polyprenyl-PP) => menaquinol (M00116)
* Pantothenate biosynthesis, valine/L-aspartate => pantothenate (M00119)
* Threonine biosynthesis, aspartate => homoserine => threonine (M00018)
* C5 isoprenoid biosynthesis, non-mevalonate pathway (M00096)
* Leucine biosynthesis, 2-oxoisovalerate => 2-oxoisocaproate (M00432)

[Related pathways]
* Glycolysis / Gluconeogenesis; Citrate cycle (TCA cycle); Pentose phosphate pathway; Ascorbate and aldarate metabolism; Ubiquinone and other terpenoid-quinone biosynthesis; Arginine biosynthesis; Purine metabolism; Alanine, aspartate and glutamate metabolism; Glycine, serine and threonine metabolism; Monobactam biosynthesis; Cysteine and methionine metabolism; Valine, leucine and isoleucine degradation; Valine, leucine and isoleucine biosynthesis; Lysine biosynthesis; Penicillin and cephalosporin biosynthesis; Carbapenem biosynthesis; Histidine metabolism; Tryptophan metabolism; Phenylalanine, tyrosine and tryptophan biosynthesis; Novobiocin biosynthesis; Cyanoamino acid metabolism; Starch and sucrose metabolism; Streptomycin biosynthesis; Glycerophospholipid metabolism; alpha-Linolenic acid metabolism; Glyoxylate and dicarboxylate metabolism; Butanoate metabolism; Riboflavin metabolism; Pantothenate and CoA biosynthesis; Porphyrin metabolism; Terpenoid backbone biosynthesis; Carotenoid biosynthesis; Biosynthesis of various plant secondary metabolites
